Phenylalanine metabolism in Staphylococcus condimenti
Subsystem of KBase model GCF_001618885.1, a genome-scale metabolic model of Staphylococcus condimenti. It holds 3 reactions and 7 genes.
The model file names no subsystems; reactions are grouped by the subsystem or pathway that their identifiers have in BiGG, VMH, KEGG or MetaCyc, so a group may be only a fragment of its pathway.

1. 2-phenylacetamide amidohydrolase, EC 3.5.1.4
   H2O + H+ + 2-Phenylacetamide <-> NH3 + PACT  (cytosol)
   Genes: A4G25_RS12475

2. (S)-3-hydroxyacyl-CoA:NAD+ oxidoreductase, EC 1.1.1.157, 1.1.1.35
   NAD + 4 H+ + (3S)-3-Hydroxyadipyl-CoA <-> NADH + 3-Oxoadipyl-CoA  (cytosol)
   Genes: A4G25_RS08180 and A4G25_RS07285 and A4G25_RS10885 and A4G25_RS07405

3. L-Phenylalanine:2-oxoglutarate aminotransferase, EC 2.6.1.1, 2.6.1.5, 2.6.1.57
   2-Oxoglutarate + L-Phenylalanine <-> L-Glutamate + Phenylpyruvate  (cytosol)
   Genes: A4G25_RS04765 and A4G25_RS05820

Genes: A4G25_RS12475, A4G25_RS08180, A4G25_RS07285, A4G25_RS10885, A4G25_RS07405, A4G25_RS04765, A4G25_RS05820